One subsystem of bin_041 (David-Lee86/min-com-choc), a genome-scale metabolic model of an organism or community that the file does not name: 4 reactions and 3 genes.

1. IMP:NAD+ oxidoreductase
   IMP + H2O + NAD+ <-> XMP + NADH + H+  (cytosol)

2. Xanthosine-5'-phosphate:L-glutamine amido-ligase (AMP-forming)
   XMP + H2O + L-glutamine + ATP -> 2 H+ + L-glutamate + GMP + diphosphate + AMP  (cytosol)
   Genes: (bin_041_contig778_2934_3446_-) or (bin_041_contig749_1660_3225_+)

3. ATP:(d)GMP phosphotransferase
   ATP + GMP <-> ADP + GDP  (cytosol)

4. ATP:nucleoside-diphosphate phosphatransferase
   ATP + GDP -> ADP + GTP  (cytosol)
   Genes: bin_041_contig993_565_783_+

Subsystem: guanosine ribonucleotides de novo biosynthesis